A KEGG organism pathway
Organism: Staphylococcus aureus Bmb9393 (MRSA) (Prokaryotes > Bacteria > Bacilli > Staphylococcus)
Projected from a reference pathway through KEGG orthologs, so not all of it need apply to this organism.

[Reactions]
(S)-3-Hydroxyhexadecanoyl-CoA <=> 3-Oxopalmitoyl-CoA. (S)-3-Hydroxyhexadecanoyl-CoA + NAD+ <=> 3-Oxopalmitoyl-CoA + NADH + H+ (R04737, EC 1.1.1.35). Catalysed by 3-hydroxyacyl-CoA dehydrogenase: SABB_01620.
3-Oxopalmitoyl-CoA <=> Tetradecanoyl-CoA + Acetyl-CoA. Tetradecanoyl-CoA + Acetyl-CoA <=> CoA + 3-Oxopalmitoyl-CoA (R03991, EC 2.3.1.16). Catalysed by acetyl-CoA acyltransferase: SABB_01621.
(S)-3-Hydroxytetradecanoyl-CoA <=> 3-Oxotetradecanoyl-CoA. (S)-3-Hydroxytetradecanoyl-CoA + NAD+ <=> 3-Oxotetradecanoyl-CoA + NADH (R04739, EC 1.1.1.35). Catalysed by 3-hydroxyacyl-CoA dehydrogenase: SABB_01620.
3-Oxotetradecanoyl-CoA <=> Lauroyl-CoA + Acetyl-CoA. Lauroyl-CoA + Acetyl-CoA <=> CoA + 3-Oxotetradecanoyl-CoA (R03858, EC 2.3.1.16). Catalysed by acetyl-CoA acyltransferase: SABB_01621.
(S)-3-Hydroxydodecanoyl-CoA <=> 3-Oxododecanoyl-CoA. (S)-3-Hydroxydodecanoyl-CoA + NAD+ <=> 3-Oxododecanoyl-CoA + NADH + H+ (R04741, EC 1.1.1.35). Catalysed by 3-hydroxyacyl-CoA dehydrogenase: SABB_01620.
3-Oxododecanoyl-CoA <=> Decanoyl-CoA + Acetyl-CoA. Decanoyl-CoA + Acetyl-CoA <=> CoA + 3-Oxododecanoyl-CoA (R04742, EC 2.3.1.16). Catalysed by acetyl-CoA acyltransferase: SABB_01621.
(S)-Hydroxydecanoyl-CoA <=> 3-Oxodecanoyl-CoA. (S)-Hydroxydecanoyl-CoA + NAD+ <=> 3-Oxodecanoyl-CoA + NADH + H+ (R04743, EC 1.1.1.35). Catalysed by 3-hydroxyacyl-CoA dehydrogenase: SABB_01620.
3-Oxodecanoyl-CoA <=> Octanoyl-CoA + Acetyl-CoA. Octanoyl-CoA + Acetyl-CoA <=> CoA + 3-Oxodecanoyl-CoA (R03778, EC 2.3.1.16). Catalysed by acetyl-CoA acyltransferase: SABB_01621.
(S)-3-Hydroxyoctanoyl-CoA <=> 3-Oxooctanoyl-CoA. (S)-3-Hydroxyoctanoyl-CoA + NAD+ <=> 3-Oxooctanoyl-CoA + NADH + H+ (R04745, EC 1.1.1.35). Catalysed by 3-hydroxyacyl-CoA dehydrogenase: SABB_01620.
3-Oxooctanoyl-CoA <=> Hexanoyl-CoA + Acetyl-CoA. Hexanoyl-CoA + Acetyl-CoA <=> CoA + 3-Oxooctanoyl-CoA (R04747, EC 2.3.1.16). Catalysed by acetyl-CoA acyltransferase: SABB_01621.
(S)-Hydroxyhexanoyl-CoA <=> 3-Oxohexanoyl-CoA. (S)-Hydroxyhexanoyl-CoA + NAD+ <=> 3-Oxohexanoyl-CoA + NADH + H+ (R04748, EC 1.1.1.35). Catalysed by 3-hydroxyacyl-CoA dehydrogenase: SABB_01620.
3-Oxohexanoyl-CoA <=> Butanoyl-CoA + Acetyl-CoA. Acetyl-CoA + Butanoyl-CoA <=> CoA + 3-Oxohexanoyl-CoA (R01177, EC 2.3.1.16, 2.3.1.9). Catalysed by acetyl-CoA C-acetyltransferase: vraB (SABB_00626), SABB_02275; acetyl-CoA acyltransferase: SABB_01621.
(S)-3-Hydroxybutanoyl-CoA <=> Acetoacetyl-CoA. (S)-3-Hydroxybutanoyl-CoA + NAD+ <=> Acetoacetyl-CoA + NADH + H+ (R01975, EC 1.1.1.35). Catalysed by 3-hydroxyacyl-CoA dehydrogenase: SABB_01620.
Acetoacetyl-CoA <=> Acetyl-CoA. 2 Acetyl-CoA <=> CoA + Acetoacetyl-CoA (R00238, EC 2.3.1.16, 2.3.1.9). Catalysed by acetyl-CoA C-acetyltransferase: vraB, SABB_02275; acetyl-CoA acyltransferase: SABB_01621.
Hexadecanoic acid <=> Palmitoyl-CoA. ATP + Hexadecanoic acid + CoA <=> AMP + Palmitoyl-CoA + Diphosphate (R01280, EC 6.2.1.3). Catalysed by long-chain-fatty-acid---CoA ligase: SABB_01618.
Glutaryl-CoA => Crotonoyl-CoA. Glutaryl-CoA + FAD <=> FADH2 + Crotonoyl-CoA + CO2 (R02487, EC 1.3.8.6). Catalysed by glutaryl-CoA dehydrogenase: SABB_01619.
Primary alcohol <=> Aldehyde. Primary alcohol + NAD+ <=> Aldehyde + NADH + H+ (R00623, EC 1.1.1.1). Catalysed by acetaldehyde dehydrogenase / alcohol dehydrogenase: adhE (SABB_01693); alcohol dehydrogenase, propanol-preferring: adh (SABB_00656).
Aldehyde <=> Fatty acid. Aldehyde + NAD+ + H2O <=> Fatty acid + NADH + H+ (R00631, EC 1.2.1.3). Catalysed by aldehyde dehydrogenase (NAD+): aldA (SABB_01674), SABB_02447.

Name of this pathway: Fatty acid degradation - Staphylococcus aureus Bmb9393 (MRSA)
KEGG pathway saur00071
Class: Metabolism > Lipid metabolism

[Modules complete in this genome]
beta-Oxidation, acyl-CoA synthesis (M00086)
